One subsystem of Rectum.out.p_ctg.gfa.seq.fa.len.circular.fa.179 (ParkinsonLab/ChickenGIT_modeling), a genome-scale metabolic model of an organism or community that the file does not name: 25 reactions and 1 gene.

reaction | equation | compartment | EC | gene rule | PMID
2,5-dioxopentanoate:NADP+ 5-oxidoreductase | H2O + NADP + 2,5-Dioxopentanoate ⇌ 2 H+ + NADPH + 2-Oxoglutarate | cytosol | 1.2.1.3, 1.1.1.70 | Rectum_out_p_ctg_gfa_seq_fa_len_circular_849778_852357 | -
Acetaldehyde:NAD+ oxidoreductase | H2O + NAD + Acetaldehyde → 2 H+ + NADH + Acetate | cytosol | 1.2.1.3, 1.1.1.70 | Rectum_out_p_ctg_gfa_seq_fa_len_circular_849778_852357 | -
3-aminopropanal:NAD+ oxidoreductase | 2 H+ + NADH + beta-Alanine ⇌ H2O + NAD + 3-Aminopropanal | cytosol | 1.2.1.3, 1.1.1.70 | Rectum_out_p_ctg_gfa_seq_fa_len_circular_849778_852357 | -
D-Glyceraldehyde:NAD+ oxidoreductase | H2O + NAD + D-Glyceraldehyde → 2 H+ + NADH + Glycerate | cytosol | 1.2.1.3, 1.1.1.70 | Rectum_out_p_ctg_gfa_seq_fa_len_circular_849778_852357 | -
4-Aminobutyraldehyde:NAD+ oxidoreductase | H2O + NADP + 4-Aminobutanal → 2 H+ + NADPH + GABA | cytosol | 1.2.1.3, 1.1.1.70 | Rectum_out_p_ctg_gfa_seq_fa_len_circular_849778_852357 | -
4-aminobutanal:NAD+ 1-oxidoreductase | H2O + NAD + 4-Aminobutanal → 2 H+ + NADH + GABA | cytosol | 1.2.1.3, 1.1.1.70 | Rectum_out_p_ctg_gfa_seq_fa_len_circular_849778_852357 | -
Indole-3-acetaldehyde:NAD+ oxidoreductase | H2O + NAD + Indoleacetaldehyde ⇌ 2 H+ + NADH + Indoleacetate | cytosol | 1.2.1.3, 1.1.1.70 | Rectum_out_p_ctg_gfa_seq_fa_len_circular_849778_852357 | -
2-Propyn-1-al:NAD+ oxidoreductase | H2O + NAD + 2-Propyn-1-al ⇌ 2 H+ + NADH + Propynoate | cytosol | 1.2.1.3, 1.1.1.70 | Rectum_out_p_ctg_gfa_seq_fa_len_circular_849778_852357 | -
D-Glucuronolactone:NAD+ oxidoreductase | 2 H2O + NAD + Glucurone → 3 H+ + NADH + D-Glucarate | cytosol | 1.2.1.3, 1.1.1.70 | Rectum_out_p_ctg_gfa_seq_fa_len_circular_849778_852357 | -
4-Trimethylammoniobutanal:NAD+ 1-oxidoreductase | H2O + NAD + 4-Trimethylammoniobutanal ⇌ 2 H+ + NADH + gamma-butyrobetaine | cytosol | 1.2.1.3, 1.1.1.70 | Rectum_out_p_ctg_gfa_seq_fa_len_circular_849778_852357 | -
3,4-Dihydroxyphenylacetaldehyde:NAD+ oxidoreductase | H2O + NAD + Protocatechuatealdehyde ⇌ 2 H+ + NADH + Homoprotocatechuate | cytosol | 1.2.1.3, 1.1.1.70 | Rectum_out_p_ctg_gfa_seq_fa_len_circular_849778_852357 | -
(S)-Methylmalonate semialdehyde:NAD+ oxidoreductase | H2O + NAD + 3-Oxo-2-methylpropanoate ⇌ 2 H+ + NADH + Methylmalonate | cytosol | 1.2.1.3, 1.1.1.70 | Rectum_out_p_ctg_gfa_seq_fa_len_circular_849778_852357 | -
Imidazole acetaldehyde:NAD+ oxidoreductase | H2O + NAD + Imidazole acetaldehyde ⇌ 2 H+ + NADH + 4-Imidazoleacetate | cytosol | 1.2.1.3, 1.1.1.70 | Rectum_out_p_ctg_gfa_seq_fa_len_circular_849778_852357 | -
3alpha,7alpha-Dihydroxy-5beta-cholestan-26-al:NAD+ oxidoreductase | H2O + NAD + 3alpha,7alpha-Dihydroxy-5beta-cholestan-26-al ⇌ 2 H+ + NADH + 3alpha,7alpha-Dihydroxy-5beta-cholestanate | cytosol | 1.2.1.3, 1.1.1.70 | Rectum_out_p_ctg_gfa_seq_fa_len_circular_849778_852357 | -
3,4-Dihydroxymandelaldehyde:NAD+ oxidoreductase | H2O + NAD + 3,4-Dihydroxymandelaldehyde ⇌ 2 H+ + NADH + Dihydroxymandelic acid | cytosol | 1.2.1.3, 1.1.1.70 | Rectum_out_p_ctg_gfa_seq_fa_len_circular_849778_852357 | -
3-Methoxy-4-hydroxyphenylglycolaldehyde:NAD+ oxidoreductase | H2O + NAD + 3-Methoxy-4-hydroxyphenylglycolaldehyde ⇌ 2 H+ + NADH + Vanillylmandelic acid | cytosol | 1.2.1.3, 1.1.1.70 | Rectum_out_p_ctg_gfa_seq_fa_len_circular_849778_852357 | -
5-Hydroxyindoleacetaldehyde:NAD+ oxidoreductase | H2O + NAD + 5-Hydroxyindoleacetaldehyde ⇌ 2 H+ + NADH + 5-Hydroxyindoleacetate | cytosol | 1.2.1.3, 1.1.1.70 | Rectum_out_p_ctg_gfa_seq_fa_len_circular_849778_852357 | -
N4-Acetylaminobutanal:NAD+ oxidoreductase | H2O + NAD + N4-Acetylaminobutanal ⇌ 2 H+ + NADH + 4-Acetamidobutanoate | cytosol | 1.2.1.3, 1.1.1.70 | Rectum_out_p_ctg_gfa_seq_fa_len_circular_849778_852357 | -
Chloroacetaldehyde:NAD+ oxidoreductase | H2O + NAD + 2-Chloroethanal ⇌ 2 H+ + NADH + Chloroacetic acid | cytosol | 1.2.1.3, 1.1.1.70 | Rectum_out_p_ctg_gfa_seq_fa_len_circular_849778_852357 | -
Aldehyde:NAD+ oxidoreductase | H2O + NAD + Perillaldehyde ⇌ 2 H+ + NADH + Perillic acid | cytosol | 1.2.1.3, 1.1.1.70 | Rectum_out_p_ctg_gfa_seq_fa_len_circular_849778_852357 | -
1-octanal dehydrogenase (NAD+) | H2O + NAD + octanal ⇌ 2 H+ + NADH + octanoate | cytosol | 1.2.1.3, 1.1.1.70 | Rectum_out_p_ctg_gfa_seq_fa_len_circular_849778_852357 | -
fatty aldehyde dehydrogenase | H2O + NAD + 1-Octanal ⇌ 2 H+ + NADH + octanoate | cytosol | 1.2.1.3, 1.1.1.70 | Rectum_out_p_ctg_gfa_seq_fa_len_circular_849778_852357 | -
aldehyde dehydrogenase, putative / antiquitin, putative | H2O + Acetaldehyde + NADP → 2 H+ + Acetate + NADPH | cytosol | 1.2.1.3, 1.1.1.70 | Rectum_out_p_ctg_gfa_seq_fa_len_circular_849778_852357 | -
3-Butyn-1-al:NAD+ oxidoreductase | H2O + NAD + 3-Butyn-1-al ⇌ 2 H+ + NADH + 3-Butynoate | cytosol | 1.2.1.3, 1.1.1.70 | Rectum_out_p_ctg_gfa_seq_fa_len_circular_849778_852357 | -
ALDEHYDE DEHYDROGENASE | H2O + NAD + 2-Oxopropanal → 2 H+ + Pyruvate + NADH | cytosol | 1.2.1.3, 1.1.1.70 | Rectum_out_p_ctg_gfa_seq_fa_len_circular_849778_852357 | -

Subsystem: hypotaurine degradation